A KEGG organism pathway
Organism: Helicobacter pylori B38 (Prokaryotes > Bacteria > Campylobacterota > Helicobacter)
Projected from a reference pathway through KEGG orthologs, so not all of it need apply to this organism.
Only part of this genome's gene assignments is listed here.

[Reactions]
* Ammonia => L-Glutamine. ATP + L-Glutamate + Ammonia <=> ADP + Orthophosphate + L-Glutamine (R00253, EC 6.3.1.2). Catalysed by glutamine synthetase: glnA (HELPY_0840).
* L-Glutamate <=> Ammonia. L-Glutamate + NADP+ + H2O <=> 2-Oxoglutarate + Ammonia + NADPH + H+ (R00248, EC 1.4.1.4). Catalysed by glutamate dehydrogenase (NADP+): gdhA (HELPY_1045).
* CO2 => HCO3-. HCO3- + H+ <=> CO2 + H2O (R10092, EC 4.2.1.1). Catalysed by carbonic anhydrase: icfA (HELPY_0004); carbonic anhydrase: cah (HELPY_1159).
* Formamide => Ammonia + Formate. Formamide + H2O <=> Formate + Ammonia (R00524, EC 3.5.1.49). Catalysed by formamidase: amiF (HELPY_1213).

This pathway is Nitrogen metabolism - Helicobacter pylori B38.
KEGG pathway hpb00910
Class: Metabolism > Energy metabolism
